Carbon fixation in photosynthetic organisms in an organism or community that the file does not name
Subsystem of bin2_SPAdes_re-assembly_contigs.fa_assembly.RAST.mdl (vicru93/Community-scale-metabolic-modelling-in-AD), a genome-scale metabolic model of an organism or community that the file does not name. It holds 3 reactions and 6 genes.
The model file names no subsystems; reactions are grouped by the subsystem or pathway that their identifiers have in BiGG, VMH, KEGG or MetaCyc, so a group may be only a fragment of its pathway.

1. Sedoheptulose 1,7-bisphosphate D-glyceraldehyde-3-phosphate-lyase, EC 4.1.2.-, 4.1.2.13
   Sedoheptulose 1,7-bisphosphate <=> Glycerone-phosphate + D-Erythrose4-phosphate  (cytosol)
   Genes: bin2_SPAdes_re-assembly_contigs.fa_assembly.RAST.CDS.281_mRNA and bin2_SPAdes_re-assembly_contigs.fa_assembly.RAST.CDS.281

2. D-Fructose 6-phosphate:D-glyceraldehyde-3-phosphate glycolaldehyde transferase, EC 2.2.1.1
   D-fructose-6-phosphate + Glyceraldehyde3-phosphate <=> D-Xylulose5-phosphate + D-Erythrose4-phosphate  (cytosol)
   Genes: (bin2_SPAdes_re-assembly_contigs.fa_assembly.RAST.CDS.133_mRNA and bin2_SPAdes_re-assembly_contigs.fa_assembly.RAST.CDS.133) or (bin2_SPAdes_re-assembly_contigs.fa_assembly.RAST.CDS.134 and bin2_SPAdes_re-assembly_contigs.fa_assembly.RAST.CDS.134_mRNA)

3. Sedoheptulose 1,7-bisphosphate 1-phosphohydrolase, EC 3.1.3.11, 3.1.3.37
   H2O + Sedoheptulose 1,7-bisphosphate => Phosphate + Sedoheptulose7-phosphate  (cytosol)